Exchange and demand reactions in Klebsiella pneumoniae 1162281
Subsystem of AGORA2 Klebsiella pneumoniae 1162281, a genome-scale metabolic model of Klebsiella pneumoniae 1162281, version 2.01. It holds 2 reactions.

Boundary reactions, cytoplasm, leaves the system: N-Methyl-2-oxoglutaramate.
Boundary reactions, extracellular, both ways: mucolactone.